Pyruvate metabolism in Anaplasma phagocytophilum str. ApWI1
Subsystem of 1359155.3 (emmamglass/Bacterial_Pathogens_GENRE_Database), a genome-scale metabolic model of Anaplasma phagocytophilum str. ApWI1. It holds 3 reactions and 3 genes.
The model file names no subsystems; reactions are grouped by the subsystem or pathway that their identifiers have in BiGG, VMH, KEGG or MetaCyc, so a group may be only a fragment of its pathway.
Identifiers like aph:APH_0042 are KEGG genes, often of other species, which seem to stand in for this genome's matching genes.

- (R)-S-Lactoylglutathione + H2O <=> GSH + D-Lactate + H+ in the cytosol. Glyoxalase Ii (EC 3.1.2.6), encoded by haxi:HAALTHF_35130n.
- NADP + L-Malate <=> NADPH + CO2 + Pyruvate in the cytosol. Malate Dehydrogenase (Oxaloacetate Decarboxylating) (Nadp+) (EC 1.1.1.40), encoded by aph:APH_0042.
- Pyruvate + ATP + Phosphate => PPi + AMP + Phosphoenolpyruvate + 2 H+ in the cytosol. Ppdk (EC 2.7.9.1), encoded by aph:APH_0185.